Path2Models BMID000000140860: Phenylpropanoid biosynthesis
Organism: Myxococcus xanthus (strain DK 1622)
2 reactions and 2 genes.
The model assigns no subsystems; reactions are grouped by the KEGG pathway of their KEGG reaction, so a group may be only a fragment of its pathway. Arrows are two-way because the pipeline did not curate directions.

1. beta-D-Glucosyl-2-coumarinate glucohydrolase, EC 3.2.1.21
   H2O + cis-beta-D-glucosyl-2-hydroxycinnamate <=> cis-2-coumarate + D-glucopyranose  (intracellular)
   Genes: MXAN_RS30535 [MXAN_6303] or MXAN_RS31755 [MXAN_6555]

2. R04999
   H2O + coumarin <=> H(+) + cis-2-coumarate  (intracellular)

Genes: MXAN_RS30535, MXAN_RS31755